Propanoate metabolism in an organism or community that the file does not name
Subsystem of Model Exported from COBRA Toolbox (Rimmi-K/chkn26), a genome-scale metabolic model of an organism or community that the file does not name. It holds 10 reactions and 7 genes.

1. methylmalonate-semialdehyde dehydrogenase (malonic semialdehyde), mitochondrial, EC 1.2.1.18
   CoA + NAD+ + 3-oxopropanoate => CO2 + NADH + Acetyl-CoA  (unknownCompartment5)
   Genes: 423345

2. 2-Hydroxybutyrate:NAD+ oxidoreductase, EC 1.1.1.27
   NAD+ + 2-Hydroxybutyrate <=> H+ + NADH + 2-Oxobutanoate  (cytosol)
   Genes: 373997 and 396221

3. acetate-CoA ligase (AMP-forming), EC 6.2.1.17, 6.2.1.1
   CoA + ATP + propionate => AMP + Diphosphate + Propanoyl-CoA  (unknownCompartment5)
   Genes: 416714 or 417875

4. Propanoate:CoA ligase (AMP-forming) Propanoate metabolism EC:6.2.1.1 EC:6.2.1.17
   ATP + H+ + propionate => Diphosphate + Propinol adenylate  (cytosol)
   Genes: 419158

5. Propinol adenylate:CoA ligase (AMP-forming) Propanoate metabolism EC:6.2.1.17 EC:6.2.1.1
   CoA + Propinol adenylate => 2 H+ + AMP + Propanoyl-CoA  (cytosol)
   Genes: 419158

6. Propanoate:CoA ligase (AMP-forming) Propanoate metabolism EC:6.2.1.1 EC:6.2.1.17
   H+ + ATP + propionate => Diphosphate + Propinol adenylate  (unknownCompartment5)
   Genes: 416714 or 417875

7. Propinol adenylate:CoA ligase (AMP-forming) Propanoate metabolism EC:6.2.1.17
   CoA + Propinol adenylate => 2 H+ + AMP + Propanoyl-CoA  (unknownCompartment5)
   Genes: 416714 or 417875

8. 3-hydroxyisobutyryl-CoA hydrolase beta-Alanine metabolism / Propanoate metabolism EC:3.1.2.4
   H2O + 3-hydroxypropanoyl-CoA(4-) => H+ + CoA + 3-hydroxypropionate  (unknownCompartment5)
   Genes: 423979

9. acetyl-CoA synthase (propionate), EC 6.2.1.17
   ATP + CoA + propionate => AMP + Diphosphate + Propanoyl-CoA  (cytosol)
   Genes: 419158

10. Acetoacetate decarboxylation (irreversible), mitochondrial, EC 4.1.1.4
   H+ + acetoacetate => CO2 + Acetone  (unknownCompartment5)